BiGGr 562_46737: Nitrogen metabolism
Organism: Escherichia coli (genome 562.46737)
14 reactions and 12 genes.
The model file names no subsystems; reactions are grouped by the subsystem or pathway that their identifiers have in BiGG, VMH, KEGG or MetaCyc, so a group may be only a fragment of its pathway.

1. HCO3 equilibration reaction (H2CO3D)
   CO2 + H2O <=> hydron + hydrogencarbonate  (cytosol)
   Genes: BNDDDPBB_04560 or BNDDDPBB_04301
   Rhea 10748

2. Cyanate aminohydrolase (CYNTAH), EC 4.2.1.104
   cyanate + 3 hydron + hydrogencarbonate => 2 CO2 + ammonium  (cytosol)
   Genes: BNDDDPBB_04300

3. Ureidoglycolate hydrolase (UGLYCH), EC 3.5.1.116, 3.5.3.19
   H2O + 2 hydron + (-)-ureidoglycolate => CO2 + glyoxylate + 2 ammonium  (cytosol)
   Genes: BNDDDPBB_04128
   Rhea 19809

4. Carbamate kinase (CBMKr), EC 2.7.2.2
   ATP(4-) + CO2 + ammonium <=> ADP(3-) + carbamoyl phosphate(2-) + 2 hydron  (cytosol)
   Genes: BNDDDPBB_04112

5. NADH:flavorubredoxin oxidoreductase (NHFRBO), EC 1.7.1.14
   hydron + NADH(2-) + 2 nitric oxide => H2O + dinitrogen oxide + NAD(1-)  (cytosol)
   Genes: BNDDDPBB_01126 and BNDDDPBB_01127
   Rhea 29607

6. Allantoate amidinohydrolase (ALLTAMH2)
   allantoate + H2O + 2 hydron => CO2 + ammonium + (S)-2-ureidoglycine zwitterion  (cytosol)
   Genes: BNDDDPBB_04117
   Rhea 27485

7. ureidoglycine aminohydrolase (UGCIAMH)
   H2O + (S)-2-ureidoglycine zwitterion => ammonium + (-)-ureidoglycolate  (cytosol)
   Genes: BNDDDPBB_04118
   Rhea 25241

8. allantoinase (ALLTN), EC 3.5.2.5
   1-(5-hydroxy-2-oxo-2,3-dihydroimidazol-4-yl)urea + H2O => allantoate + hydron  (cytosol)
   Genes: BNDDDPBB_04122

9. nitric oxide dioxygenase (NODOy), EC 1.14.12.17
   NADPH(4-) + 2 nitric oxide + 2 dioxygen => hydron + NADP(3-) + 2 nitrate  (cytosol)
   Genes: BNDDDPBB_01285
   Rhea 19465

10. nitric oxide dioxygenase (NODOx), EC 1.14.12.17
   NADH(2-) + 2 nitric oxide + 2 dioxygen => hydron + NAD(1-) + 2 nitrate  (cytosol)
   Genes: BNDDDPBB_01285
   Rhea 19469

11. oxamate transcarbamoylase (OXAMTC), EC 2.1.3.5
   oxalurate + phosphate => carbamoyl phosphate(2-) + oxamate  (cytosol)
   Rhea 22984

12. 4-(2-Aminoethyl)-1,2-benzenediol:oxygen oxidoreductase(deaminating)(flavin-containing) (42A12BOOXpp), EC 1.4.3.21, 1.4.3.4, 1.4.9.2
   dopaminium(1+) + H2O + dioxygen => 3,4-dihydroxyphenylacetaldehyde + hydrogen peroxide + ammonium  (periplasm)
   Genes: GAP
   Rhea 27946

13. Tyramine:oxygen oxidoreductase(deaminating)(flavin-containing) (periplasm) (TYROXDApp), EC 1.4.3.21, 1.4.3.22, 1.4.3.4
   H2O + dioxygen + tyraminium => (4-hydroxyphenyl)acetaldehyde + hydrogen peroxide + ammonium  (periplasm)
   Genes: GAP
   Rhea 30591

14. Phenethylamine oxidase (PEAMNOpp), EC 1.4.3.21, 1.4.3.22, 1.4.3.4
   H2O + dioxygen + 2-phenylethanaminium => hydrogen peroxide + ammonium + phenylacetaldehyde  (periplasm)
   Genes: GAP
   Rhea 25265

Genes: BNDDDPBB_04560, BNDDDPBB_04301, BNDDDPBB_04122, BNDDDPBB_04300, BNDDDPBB_04128, BNDDDPBB_04112, BNDDDPBB_01285, BNDDDPBB_01126, BNDDDPBB_01127, BNDDDPBB_04117, BNDDDPBB_04118, GAP